A KEGG organism pathway
Organism: Neisseria meningitidis M01-240149 (serogroup B) (Prokaryotes > Bacteria > Betaproteobacteria > Neisseria)
Derived from the reference map by orthology, which does not show that the pathway is active here.

Genes:
* secY (NMBM01240149_1923): preprotein translocase, SecY subunit [K03076]
* secE (NMBM01240149_1960): preprotein translocase, SecE subunit [K03073]
* secG (NMBM01240149_0302): preprotein translocase, SecG subunit [K03075]
* secD (NMBM01240149_1488): protein-export membrane protein SecD [K03072]
* secF (NMBM01240149_1487): protein-export membrane protein SecF [K03074]
* yajC (NMBM01240149_1489): preprotein translocase, YajC subunit [K03210]
* NMBM01240149_0285: inner membrane protein OxaA [K03217]
* secA (NMBM01240149_0633): preprotein translocase, SecA subunit [K03070; EC 7.4.2.8]
* secB (NMBM01240149_0398): protein-export chaperone SecB [K03071]
* ffh (NMBM01240149_1789): signal recognition particle protein [K03106; EC 3.6.5.4]
* ftsY (NMBM01240149_0042): signal recognition particle-docking protein FtsY [K03110]
* NMBM01240149_1494: twin arginine-targeting protein translocase, TatA/E family [K03116]
* tatB (NMBM01240149_1495): twin arginine-targeting protein translocase TatB [K03117]
* tatC (NMBM01240149_1496): twin arginine-targeting protein translocase TatC [K03118]
* lepB (NMBM01240149_1323): signal peptidase I [K03100; EC 3.4.21.89]
* lspA (NMBM01240149_0354): signal peptidase II [K03101; EC 3.4.23.36]

The pathway described above: Protein export - Neisseria meningitidis M01-240149 (serogroup B)
KEGG pathway nmm03060
Class: Genetic Information Processing > Folding, sorting and degradation

The protein export is the active transport of proteins from the cytoplasm to the exterior of the cell, or to the periplasmic compartment in Gram-negative bacteria. The sec dependent pathway is the general protein export system that transports newly synthesized proteins into or across the cell membrane. The translocation channel is formed from a conserved trimeric membrane protein complex, called the Sec61/SecY complex. The twin-arginine translocation (Tat) pathway is another protein transport system that transports folded proteins in bacteria, archaea, and chloroplasts. Many Tat systems comprise three functionally different membrane proteins, TatA, TatB, and TatC, but TatA and TatE seem to have overlapping functions, with TatA having by far the more important role.
